Transport in Bacteroidales bacterium UBA1458
Subsystem of 1950410.0 (lanl/friendlyNets), a genome-scale metabolic model of Bacteroidales bacterium UBA1458. It holds 107 reactions and 57 genes.
The model file names no subsystems; reactions are grouped by the subsystem or pathway that their identifiers have in BiGG, VMH, KEGG or MetaCyc, so a group may be only a fragment of its pathway.

1. ADNt2r (rxn05318_c0)
   H+ [extracellular space] + Adenosine [extracellular space] ⇌ Adenosine [cytosol] + H+ [cytosol]
   Genes: MDA3821779.1

2. Transport of dicarboxylates, extracellular (rxn05561_c0), EC 2.A.56.-.-
   Fumarate [extracellular space] + H+ [extracellular space] ⇌ Fumarate [cytosol] + H+ [cytosol]
   Genes: MDA3822012.1

3. hydrogenase (ubiquinone-8: 2 protons) (periplasm) (rxn08734_c0), EC 1.18.99.1
   H2 [cytosol] + Ubiquinone-8 [cytosol] + 2 H+ [cytosol] → Ubiquinol-8 [cytosol] + 2 H+ [extracellular space]
   Genes: MDA3821933.1 or MDA3823630.1

4. Transport of succinate, extracellular (rxn05654_c0), EC 2.A.56.-.-
   Succinate [extracellular space] + H+ [extracellular space] ⇌ Succinate [cytosol] + H+ [cytosol]
   Genes: MDA3822012.1

5. oligopeptide-transporting ATPase (rxn05542_c0), EC 3.6.3.23, 3.A.1.5.-
   L-alanylglycine [extracellular space] + H2O [cytosol] + ATP [cytosol] → L-alanylglycine [cytosol] + ADP [cytosol] + Phosphate [cytosol] + H+ [cytosol]
   Genes: MDA3822287.1

6. deoxyuridine transport in via proton symport (periplasm) (rxn08376_c0)
   Deoxyuridine [extracellular space] + H+ [extracellular space] ⇌ Deoxyuridine [cytosol] + H+ [cytosol]
   Genes: MDA3821779.1

7. Dipeptide transport via ABC system (ala-thr) (rxn05545_c0), EC 3.A.1.5.-
   ala-L-Thr-L [extracellular space] + H2O [cytosol] + ATP [cytosol] → ala-L-Thr-L [cytosol] + ADP [cytosol] + Phosphate [cytosol] + H+ [cytosol]
   Genes: MDA3822287.1

8. phosphate ABC transporter permease protein (rxn11268_c0)
   PPi [cytosol] + H+ [cytosol] → PPi [extracellular space] + H+ [extracellular space]
   Genes: MDA3821604.1

9. Dipeptide transport via ABC system (ala-glu) (rxn05541_c0), EC 3.A.1.5.-
   ala-L-glu-L [extracellular space] + H2O [cytosol] + ATP [cytosol] → ala-L-glu-L [cytosol] + ADP [cytosol] + Phosphate [cytosol] + H+ [cytosol]
   Genes: MDA3822287.1

10. salicin transport via PEP:Pyr PTS (rxn05647_c0)
   Salicin [extracellular space] + Phosphoenolpyruvate [cytosol] ⇌ Salicin-6P [cytosol] + Pyruvate [cytosol]
   Genes: MDA3821947.1 or MDA3821686.1

11. D-glucosamine transport via PEP:Pyr PTS (rxn05569_c0)
   GLUM [extracellular space] + Phosphoenolpyruvate [cytosol] ⇌ D-Glucosamine phosphate [cytosol] + Pyruvate [cytosol]
   Genes: MDA3821947.1 or MDA3821686.1

12. D-fructose transport via PEP:Pyr PTS (rxn05560_c0)
   D-Fructose [extracellular space] + Phosphoenolpyruvate [cytosol] ⇌ D-fructose-1-phosphate [cytosol] + Pyruvate [cytosol]
   Genes: MDA3821947.1 or MDA3821686.1

13. mannitol transport via PEP:Pyr PTS (rxn05617_c0)
   D-Mannitol [extracellular space] + Phosphoenolpyruvate [cytosol] ⇌ D-mannitol-1-phosphate [cytosol] + Pyruvate [cytosol]
   Genes: MDA3821947.1 or MDA3821686.1

14. maltose transport via PEP:Pyr PTS (rxn05607_c0)
   Maltose [extracellular space] + Phosphoenolpyruvate [cytosol] ⇌ maltose-6-phosphate [cytosol] + Pyruvate [cytosol]
   Genes: MDA3821947.1 or MDA3821686.1

15. sucrose transport via PEP:Pyr PTS (rxn05655_c0)
   Sucrose [extracellular space] + Phosphoenolpyruvate [cytosol] ⇌ 6-Phosphosucrose [cytosol] + Pyruvate [cytosol]
   Genes: MDA3821947.1 or MDA3821686.1

16. Galactitol transport via PEP:Pyr PTS (rxn05567_c0)
   Dulcose [extracellular space] + Phosphoenolpyruvate [cytosol] ⇌ Galactitol 1-phosphate [cytosol] + Pyruvate [cytosol]
   Genes: MDA3821947.1 or MDA3821686.1

17. N-Acetyl-D-glucosamine transport via PEP:Pyr PTS (rxn05485_c0)
   N-Acetyl-D-glucosamine [extracellular space] + Phosphoenolpyruvate [cytosol] ⇌ N-Acetyl-D-glucosamine 6-phosphate [cytosol] + Pyruvate [cytosol]
   Genes: MDA3821947.1 or MDA3821686.1

18. arbutin transport via PEP:Pyr PTS (rxn05501_c0)
   Ursin [extracellular space] + Phosphoenolpyruvate [cytosol] ⇌ Arbutin-6P [cytosol] + Pyruvate [cytosol]
   Genes: MDA3821947.1 or MDA3821686.1

19. D-sorbitol transport via PEP:Pyr PTS (periplasm) (rxn09242_c0)
   Sorbitol [extracellular space] + Phosphoenolpyruvate [cytosol] ⇌ Sorbitol 6-phosphate [cytosol] + Pyruvate [cytosol]
   Genes: MDA3821947.1 or MDA3821686.1

20. D-mannose transport via PEP:Pyr PTS (rxn05610_c0)
   D-Mannose [extracellular space] + Phosphoenolpyruvate [cytosol] ⇌ D-mannose-6-phosphate [cytosol] + Pyruvate [cytosol]
   Genes: MDA3821947.1 or MDA3821686.1

21. D-glucose transport via PEP:Pyr PTS (rxn05226_c0)
   D-Glucose [extracellular space] + Phosphoenolpyruvate [cytosol] ⇌ Pyruvate [cytosol] + D-glucose-6-phosphate [cytosol]
   Genes: MDA3821947.1 or MDA3821686.1

22. trehalose transport via PEP:Pyr PTS (rxn02005_c0)
   TRHL [extracellular space] + Phosphoenolpyruvate [cytosol] ⇌ Pyruvate [cytosol] + Trehalose 6-phosphate [cytosol]
   Genes: MDA3821947.1 or MDA3821686.1

23. Cob(1)alamin transport via ABC system (periplasm) (rxn08192_c0), EC 3.6.3.33
   Cbl [extracellular space] + H2O [cytosol] + ATP [cytosol] → Cbl [cytosol] + ADP [cytosol] + Phosphate [cytosol] + H+ [cytosol]
   Genes: MDA3821552.1 or MDA3821600.1 or MDA3821551.1

24. INSt2r (rxn05316_c0)
   Inosine [extracellular space] + H+ [extracellular space] ⇌ H+ [cytosol] + Inosine [cytosol]
   Genes: MDA3821779.1

25. Transport of cytidine, extracellular (rxn05198_c0)
   Cytidine [extracellular space] + H+ [extracellular space] ⇌ H+ [cytosol] + Cytidine [cytosol]
   Genes: MDA3821779.1

26. nonpolar-amino-acid-transporting ATPase (rxn05161_c0), EC 3.6.3.22
   L-Leucine [extracellular space] + H2O [cytosol] + ATP [cytosol] → L-Leucine [cytosol] + ADP [cytosol] + Phosphate [cytosol] + H+ [cytosol]
   Genes: MDA3822738.1

27. Transport of thymidine, extracellular (rxn05200_c0)
   Thymidine [extracellular space] + H+ [extracellular space] ⇌ Thymidine [cytosol] + H+ [cytosol]
   Genes: MDA3821779.1

28. L-arabinose transport via proton symport (rxn05500_c0)
   L-Arabinose [extracellular space] + H+ [extracellular space] ⇌ L-Arabinose [cytosol] + H+ [cytosol]
   Genes: MDA3822021.1

29. chromate transport out via proton antiport (rxn05526_c0), EC 2.A.51.-.-
   chromate [cytosol] + H+ [extracellular space] ⇌ chromate [extracellular space] + H+ [cytosol]
   Genes: MDA3822418.1

30. oligopeptide-transporting ATPase (rxn05539_c0), EC 3.6.3.23, 3.A.1.5.-
   Cys-Gly [extracellular space] + H2O [cytosol] + ATP [cytosol] → Cys-Gly [cytosol] + ADP [cytosol] + Phosphate [cytosol] + H+ [cytosol]
   Genes: MDA3823006.1 or MDA3822287.1

31. Ammonia transport via diffusion (rxn05466_c0)
   NH3 [extracellular space] ⇌ NH3 [cytosol]
   Genes: MDA3823409.1 or MDA3821503.1

32. arginine/ornithine antiporter (periplasm) (rxn08153_c0)
   L-Arginine [extracellular space] + Ornithine [cytosol] ⇌ Ornithine [extracellular space] + L-Arginine [cytosol]
   Genes: MDA3821808.1 or MDA3821807.1

33. potassium irreversible transport via proton symporter (rxn05595_c0), EC 2.A.37.-.-
   K+ [extracellular space] + H+ [extracellular space] ⇌ K+ [cytosol] + H+ [cytosol]
   Genes: MDA3821399.1 or MDA3821398.1

34. NMN permease (periplasm) (rxn08995_c0)
   Nicotinamide ribonucleotide [extracellular space] ⇌ Nicotinamide ribonucleotide [cytosol]
   Genes: MDA3822035.1

35. oligopeptide-transporting ATPase (rxn05535_c0), EC 3.6.3.23, 3.A.1.5.-
   Gly-Met [extracellular space] + H2O [cytosol] + ATP [cytosol] → Gly-Met [cytosol] + ADP [cytosol] + Phosphate [cytosol] + H+ [cytosol]
   Genes: MDA3822287.1

36. phosphate-transporting ATPase (rxn05145_c0), EC 3.6.3.27, 3.A.1.7.-, 7.3.2.1
   Phosphate [extracellular space] + H2O [cytosol] + ATP [cytosol] → ADP [cytosol] + 2 Phosphate [cytosol] + H+ [cytosol]
   Genes: MDA3822361.1

37. cytochrome oxidase bo3 (ubiquinol-8: 2.5 protons) (rxn10113_c0)
   0.5 O2 [cytosol] + 2.5 H+ [cytosol] + Ubiquinol-8 [cytosol] → H2O [cytosol] + 2.5 H+ [extracellular space] + Ubiquinone-8 [cytosol]
   Genes: (MDA3823629.1 and (MDA3821933.1 or MDA3823630.1)) or MDA3822668.1

38. Transport of deoxyadenosine, extracellular (rxn05317_c0)
   Deoxyadenosine [extracellular space] + H+ [extracellular space] ⇌ Deoxyadenosine [cytosol] + H+ [cytosol]
   Genes: MDA3821779.1

39. zinc transport via ABC system (rxn05150_c0), EC 3.A.1.15.-, 7.2.2.s
   Zn2+ [extracellular space] + H2O [cytosol] + ATP [cytosol] → Zn2+ [cytosol] + ADP [cytosol] + Phosphate [cytosol] + H+ [cytosol]
   Genes: MDA3822906.1 or MDA3822905.1 or MDA3822904.1

40. Uridine permease (rxn05199_c0)
   Uridine [extracellular space] + H+ [extracellular space] ⇌ H+ [cytosol] + Uridine [cytosol]
   Genes: MDA3821779.1

41. oligopeptide-transporting ATPase (rxn05533_c0), EC 3.6.3.23, 3.A.1.5.-
   ala-L-asp-L [extracellular space] + H2O [cytosol] + ATP [cytosol] → ala-L-asp-L [cytosol] + ADP [cytosol] + Phosphate [cytosol] + H+ [cytosol]
   Genes: MDA3822287.1

42. Transport of deoxycytidine, extracellular (rxn05205_c0)
   Deoxycytidine [extracellular space] + H+ [extracellular space] ⇌ H+ [cytosol] + Deoxycytidine [cytosol]
   Genes: MDA3821779.1

43. Gly-Phe ABC transporters (rxn12850_c0), EC 3.A.1.5.-
   Gly-Phe [extracellular space] + H2O [cytosol] + ATP [cytosol] → ADP [cytosol] + Phosphate [cytosol] + H+ [cytosol] + Gly-Phe [cytosol]
   Genes: MDA3822287.1

44. D-xylose transport in via proton symport (rxn05671_c0)
   Xylose [extracellular space] + H+ [extracellular space] ⇌ Xylose [cytosol] + H+ [cytosol]
   Genes: MDA3822021.1 or MDA3823493.1 or MDA3823938.1

45. Gly-Cys ABC transporters (rxn12848_c0), EC 3.A.1.5.-
   Gly-Cys [extracellular space] + H2O [cytosol] + ATP [cytosol] → ADP [cytosol] + Phosphate [cytosol] + H+ [cytosol] + Gly-Cys [cytosol]
   Genes: MDA3822287.1 or MDA3824312.1

46. deoxyguanosine transport in via proton symport (periplasm) (rxn08323_c0)
   Deoxyguanosine [extracellular space] + H+ [extracellular space] ⇌ H+ [cytosol] + Deoxyguanosine [cytosol]
   Genes: MDA3821779.1

47. NADH dehydrogenase (ubiquinone-8 & 3.5 protons) (rxn10122_c0), EC 1.6.5.3
   NADH [cytosol] + 4.5 H+ [cytosol] + Ubiquinone-8 [cytosol] ⇌ NAD [cytosol] + 3.5 H+ [extracellular space] + Ubiquinol-8 [cytosol]
   Genes: MDA3822009.1 and MDA3822011.1 and MDA3822008.1 and (MDA3821454.1 or MDA3823945.1) and MDA3822010.1 and MDA3823946.1

48. oligopeptide-transporting ATPase (rxn05547_c0), EC 3.6.3.23, 3.A.1.5.-
   Gly-Gln [extracellular space] + H2O [cytosol] + ATP [cytosol] → ADP [cytosol] + Phosphate [cytosol] + H+ [cytosol] + Gly-Gln [cytosol]
   Genes: MDA3822287.1

49. deoxyinosine transport in via proton symport (periplasm) (rxn08343_c0)
   Deoxyinosine [extracellular space] + H+ [extracellular space] ⇌ Deoxyinosine [cytosol] + H+ [cytosol]
   Genes: MDA3821779.1

50. ATP phosphohydrolase (vitamin B12-importing) (rxn05515_c0), EC 3.6.3.33
   Vitamin B12r [extracellular space] + H2O [cytosol] + ATP [cytosol] → Vitamin B12r [cytosol] + ADP [cytosol] + Phosphate [cytosol] + H+ [cytosol]
   Genes: MDA3821600.1

51. D-galactose transport in via proton symport (rxn05566_c0)
   Galactose [extracellular space] + H+ [extracellular space] ⇌ H+ [cytosol] + Galactose [cytosol]
   Genes: MDA3822021.1

52. glycine transport in via sodium symport (periplasm) (rxn08661_c0)
   Glycine [extracellular space] + Na+ [extracellular space] ⇌ Na+ [cytosol] + Glycine [cytosol]
   Genes: MDA3821681.1

53. iron (II) transport via diffusion (extracellular to periplasm) (rxn08475_c0)
   Fe2+ [cytosol] ⇌ Fe2+ [extracellular space]
   Genes: MDA3823542.1

54. monosaccharide-transporting ATPase (rxn05549_c0), EC 3.6.3.17
   Thyminose [extracellular space] + H2O [cytosol] + ATP [cytosol] → Thyminose [cytosol] + ADP [cytosol] + Phosphate [cytosol] + H+ [cytosol]
   Genes: MDA3821134.1

55. Maltose-ABC transport (rxn05170_c0), EC 3.6.3.18, 3.6.3.19, 3.A.1.1.-
   H2O [cytosol] + ATP [cytosol] + Maltose [extracellular space] → ADP [cytosol] + Phosphate [cytosol] + H+ [cytosol] + Maltose [cytosol]
   Genes: MDA3822190.1 or MDA3822189.1 or MDA3823700.1 or MDA3823229.1

56. Inorganic phosphate transporter (rxn05312_c0), EC 2.A.20.-.-
   Phosphate [cytosol] + H+ [cytosol] → Phosphate [extracellular space] + H+ [extracellular space]
   Genes: MDA3821604.1

57. Gly-Try ABC transporters (rxn12851_c0), EC 3.A.1.5.-
   Gly-Tyr [extracellular space] + H2O [cytosol] + ATP [cytosol] → ADP [cytosol] + Phosphate [cytosol] + H+ [cytosol] + Gly-Tyr [cytosol]
   Genes: MDA3822287.1

58. Proton sodium antiport (rxn05209_c0)
   H+ [cytosol] + Na+ [extracellular space] ⇌ H+ [extracellular space] + Na+ [cytosol]
   Genes: MDA3822054.1 or MDA3822474.1

59. chloride (Cl-1) transport via diffusion (extracellular to periplasm) (rxn08234_c0)
   Cl- [cytosol] ⇌ Cl- [extracellular space]
   Genes: MDA3823207.1 or MDA3823207.1

60. oligopeptide-transporting ATPase (rxn05544_c0), EC 3.6.3.23, 3.A.1.5.-
   Ala-Leu [extracellular space] + H2O [cytosol] + ATP [cytosol] → ADP [cytosol] + Phosphate [cytosol] + H+ [cytosol] + Ala-Leu [cytosol]
   Genes: MDA3822287.1

61. oligopeptide-transporting ATPase (rxn05537_c0), EC 3.6.3.23
   gly-asp-L [extracellular space] + H2O [cytosol] + ATP [cytosol] → ADP [cytosol] + Phosphate [cytosol] + H+ [cytosol] + gly-asp-L [cytosol]
   Genes: MDA3822287.1

62. phosphate transport in/out via three Na+ symporter (rxn05313_c0), EC 2.A.58.-.-
   Phosphate [extracellular space] + 3 Na+ [extracellular space] ⇌ Phosphate [cytosol] + 3 Na+ [cytosol]
   Genes: MDA3822276.1

63. cytochrome oxidase bd (menaquinol-8: 2 protons) (periplasm) (rxn08287_c0)
   0.5 O2 [cytosol] + 2 H+ [cytosol] + Menaquinol 8 [cytosol] → H2O [cytosol] + 2 H+ [extracellular space] + Menaquinone 8 [cytosol]
   Genes: MDA3821933.1 or MDA3823630.1 or MDA3822668.1 or MDA3823629.1

64. Dipeptide transport via ABC system (gly-pro-L) (rxn05538_c0), EC 3.A.1.5.-
   gly-pro-L [extracellular space] + H2O [cytosol] + ATP [cytosol] → ADP [cytosol] + Phosphate [cytosol] + H+ [cytosol] + gly-pro-L [cytosol]
   Genes: MDA3822287.1

65. sulfate transport in via proton symport (rxn05651_c0), EC 2.A.53.-.-
   Sulfate [extracellular space] + H+ [extracellular space] ⇌ Sulfate [cytosol] + H+ [cytosol]
   Genes: MDA3821698.1

66. Gly-Leu ABC transporters (rxn12849_c0), EC 3.A.1.5.-
   Gly-Leu [extracellular space] + H2O [cytosol] + ATP [cytosol] → ADP [cytosol] + Phosphate [cytosol] + H+ [cytosol] + Gly-Leu [cytosol]
   Genes: MDA3822287.1

67. nonpolar-amino-acid-transporting ATPase (rxn05179_c0), EC 3.6.3.22
   L-Isoleucine [extracellular space] + H2O [cytosol] + ATP [cytosol] → ADP [cytosol] + Phosphate [cytosol] + H+ [cytosol] + L-Isoleucine [cytosol]
   Genes: MDA3822738.1

68. Biotin ABC transporter (rxn05223_c0)
   BIOT [extracellular space] + H2O [cytosol] + ATP [cytosol] → BIOT [cytosol] + ADP [cytosol] + Phosphate [cytosol] + H+ [cytosol]
   Genes: MDA3821453.1

69. potassium transport out via proton antiport (rxn05596_c0), EC 2.A.37.-.-
   H+ [extracellular space] + K+ [cytosol] ⇌ H+ [cytosol] + K+ [extracellular space]
   Genes: MDA3824306.1 or MDA3824057.1

70. Vitamin ABC transport (rxn05187_c0)
   Vitamin B12 [extracellular space] + H2O [cytosol] + ATP [cytosol] → Vitamin B12 [cytosol] + ADP [cytosol] + Phosphate [cytosol] + H+ [cytosol]
   Genes: MDA3821552.1 or MDA3821551.1 or MDA3821600.1

71. Dipeptide transport via ABC system (gly-glu) (rxn05534_c0)
   gly-glu-L [extracellular space] + H2O [cytosol] + ATP [cytosol] → ADP [cytosol] + Phosphate [cytosol] + H+ [cytosol] + gly-glu-L [cytosol]
   Genes: MDA3822287.1

72. oligopeptide-transporting ATPase (rxn05540_c0), EC 3.6.3.23, 3.A.1.5.-
   Ala-Gln [extracellular space] + H2O [cytosol] + ATP [cytosol] → ADP [cytosol] + Phosphate [cytosol] + H+ [cytosol] + Ala-Gln [cytosol]
   Genes: MDA3822287.1

73. Dipeptide transport via ABC system (met-ala) (rxn05536_c0), EC 3.A.1.5.-
   met-L-ala-L [extracellular space] + H2O [cytosol] + ATP [cytosol] → ADP [cytosol] + Phosphate [cytosol] + H+ [cytosol] + met-L-ala-L [cytosol]
   Genes: MDA3822287.1

74. nonpolar-amino-acid-transporting ATPase (rxn05168_c0), EC 3.6.3.22
   L-Valine [extracellular space] + H2O [cytosol] + ATP [cytosol] → ADP [cytosol] + Phosphate [cytosol] + H+ [cytosol] + L-Valine [cytosol]
   Genes: MDA3822738.1

75. Dipeptide transport via ABC system (gly-asn) (rxn05546_c0), EC 3.A.1.5.-
   gly-asn-L [extracellular space] + H2O [cytosol] + ATP [cytosol] → gly-asn-L [cytosol] + ADP [cytosol] + Phosphate [cytosol] + H+ [cytosol]
   Genes: MDA3822287.1

76. Potassium uptake (rxn05206_c0), EC 1.A.1.-.-
   K+ [extracellular space] ⇌ K+ [cytosol]
   Genes: MDA3821119.1 or MDA3823066.1

77. oligopeptide-transporting ATPase (rxn05543_c0), EC 3.6.3.23, 3.A.1.5.-
   Ala-His [extracellular space] + H2O [cytosol] + ATP [cytosol] → ADP [cytosol] + Phosphate [cytosol] + H+ [cytosol] + Ala-His [cytosol]
   Genes: MDA3822287.1

78. L-rhamnose transport via proton symport (rxn05646_c0)
   L-Rhamnose [extracellular space] + H+ [extracellular space] ⇌ H+ [cytosol] + L-Rhamnose [cytosol]
   Genes: MDA3823021.1

79. Adenosylcobalamin transport via ABC system (periplasm) (rxn08070_c0), EC 3.6.3.33
   Calomide [extracellular space] + H2O [cytosol] + ATP [cytosol] → ADP [cytosol] + Phosphate [cytosol] + H+ [cytosol] + Calomide [cytosol]
   Genes: MDA3821551.1 or MDA3821552.1 or MDA3821600.1

80. D-alanyl-D-alanine (DalaDala) transport via ABC system (periplasm) (rxn08098_c0), EC 3.6.3.23
   Ala-Ala [extracellular space] + H2O [cytosol] + ATP [cytosol] → ADP [cytosol] + Phosphate [cytosol] + H+ [cytosol] + Ala-Ala [cytosol]
   Genes: MDA3823006.1

81. TRANS-RXN-213.ce (rxn27362_c0)
   Oxalate [extracellular space] + Formate [cytosol] ⇌ Formate [extracellular space] + Oxalate [cytosol]
   Genes: MDA3821855.1

82. H2Ot5 (rxn05319_c0)
   H2O [cytosol] → H2O [extracellular space]

83. Mg2+-importing ATPase (rxn08924_c0), EC 3.6.3.2, 7.2.2.m
   Mg [extracellular space] + H2O [cytosol] + ATP [cytosol] → Mg [cytosol] + ADP [cytosol] + Phosphate [cytosol] + H+ [cytosol]

84. ATP phosphohydrolase (ferric-ion-transporting) (rxn05195_c0), EC 3.6.3.30, 7.2.2.e
   fe3 [extracellular space] + H2O [cytosol] + ATP [cytosol] → fe3 [cytosol] + ADP [cytosol] + Phosphate [cytosol] + H+ [cytosol]

85. O2 transport via diffusion (rxn05468_c0)
   O2 [extracellular space] ⇌ O2 [cytosol]

86. CO2 transporter via diffusion (rxn05467_c0)
   CO2 [extracellular space] ⇌ CO2 [cytosol]

87. 4-Hydroxybenzoate transport via proton symport (rxn12549_c0)
   H+ [extracellular space] + 4-Hydroxybenzoate [extracellular space] → 4-Hydroxybenzoate [cytosol] + H+ [cytosol]

88. CoA transporter (rxn10832_c0)
   CoA [extracellular space] → CoA [cytosol]

89. calcium transport in/out via proton antiporter (rxn05514_c0), EC 2.A.19.-.-
   Ca2+ [extracellular space] + H+ [cytosol] → Ca2+ [cytosol] + H+ [extracellular space]

90. Copper transport via ABC system (rxn10481_c0)
   H2O [cytosol] + ATP [cytosol] + Cu2+ [extracellular space] → ADP [cytosol] + Phosphate [cytosol] + Cu2+ [cytosol] + H+ [cytosol]

91. Trimetaphosphate transport in via proton symport (rxn05722_c0)
   H+ [extracellular space] + Thiamine phosphate [extracellular space] → H+ [cytosol] + Thiamine phosphate [cytosol]

92. Fatty acid (dodecanoate) transport via facilitated irreversible diffusion (extracellular to periplasm) (rxn08318_c0)
   ddca [extracellular space] → ddca [cytosol]

93. Transport of 7,8-diaminononanoate, extracellular (rxn09689_c0)
   7-8-Diaminononanoate [cytosol] + H+ [cytosol] → H+ [extracellular space] + 7-8-Diaminononanoate [extracellular space]

94. Heme transport via ABC system (rxn05148_c0)
   H2O [cytosol] + ATP [cytosol] + Heme [extracellular space] → ADP [cytosol] + Phosphate [cytosol] + Heme [cytosol] + H+ [cytosol]

95. L-tryptophan transport in via proton symport (rxn05663_c0), EC 2.A.3.1.-
   L-Tryptophan [extracellular space] + H+ [extracellular space] → L-Tryptophan [cytosol] + H+ [cytosol]

96. Tetradecanoate transport via proton symport (rxn10163_c0)
   H+ [extracellular space] + Myristic acid [extracellular space] → H+ [cytosol] + Myristic acid [cytosol]

97. manganese transport in via proton symport (rxn05618_c0), EC 2.A.55.-.-
   Mn2+ [extracellular space] + H+ [extracellular space] → Mn2+ [cytosol] + H+ [cytosol]

98. cobalt (Co+2) transport via diffusion (extracellular to periplasm) (rxn08241_c0)
   Co2+ [extracellular space] → Co2+ [cytosol]

99. Transport of 8-amino-7-oxononanoate, extracellular (rxn09701_c0)
   H+ [extracellular space] + 8-Amino-7-oxononanoate [extracellular space] → H+ [cytosol] + 8-Amino-7-oxononanoate [cytosol]

100. folate transport via proton simport (rxn05255_c0)
   H+ [extracellular space] + Folate [extracellular space] → H+ [cytosol] + Folate [cytosol]

101. 1,2 diacylglycerol transport via flipping (periplasm to cytoplasm, n-C18:0) (rxn07917_c0)
   1,2-Diacyl-sn-glycerol dioctadecanoyl [extracellular space] → 1,2-Diacyl-sn-glycerol dioctadecanoyl [cytosol]

102. TRANS-RXNAVI-26732 (rxn29769_c0)
   H2O [cytosol] + ATP [cytosol] + Glycerol [extracellular space] → ADP [cytosol] + Phosphate [cytosol] + H+ [cytosol] + Glycerol [cytosol]

103. magnesium (Mg+2) transport in/out via proton antiport (periplasm) (rxn08921_c0)
   2 H+ [cytosol] + Mg [extracellular space] → 2 H+ [extracellular space] + Mg [cytosol]

104. TRANS-RXNBWI-115525 (rxn29260_c0)
   H+ [cytosol] + fe3 [extracellular space] → H+ [extracellular space] + fe3 [cytosol]

105. Butyrate_exchange (rxn11382_c0)
   Butyrate [extracellular space] → Butyrate [cytosol]

106. monosaccharide-transporting ATPase (rxn05160_c0), EC 3.6.3.17
   D-Ribose [extracellular space] + H2O [cytosol] + ATP [cytosol] → ADP [cytosol] + Phosphate [cytosol] + H+ [cytosol] + D-Ribose [cytosol]
   Genes: MDA3821134.1

107. D-ribose transport out via ABC system (rxn05644_c0), EC 3.A.1.2.-
   H2O [cytosol] + ATP [cytosol] + D-Ribose [cytosol] → ADP [cytosol] + Phosphate [cytosol] + H+ [cytosol] + D-Ribose [extracellular space]
   Genes: MDA3821134.1

Genes: MDA3821779.1, MDA3822012.1, MDA3821933.1, MDA3823630.1, MDA3822287.1, MDA3821604.1, MDA3821947.1, MDA3821686.1, MDA3821552.1, MDA3821600.1, MDA3821551.1, MDA3822738.1, MDA3822021.1, MDA3822418.1, MDA3823006.1, MDA3823409.1, MDA3821503.1, MDA3821808.1, MDA3821807.1, MDA3821399.1, MDA3821398.1, MDA3822035.1, MDA3822361.1, MDA3823629.1, MDA3822668.1, MDA3822906.1, MDA3822905.1, MDA3822904.1, MDA3823493.1, MDA3823938.1, MDA3824312.1, MDA3822009.1, MDA3822011.1, MDA3822008.1, MDA3821454.1, MDA3823945.1, MDA3822010.1, MDA3823946.1, MDA3821681.1, MDA3823542.1, MDA3821134.1, MDA3822190.1, MDA3822189.1, MDA3823700.1, MDA3823229.1, MDA3822054.1, MDA3822474.1, MDA3823207.1, MDA3822276.1, MDA3821698.1, MDA3821453.1, MDA3824306.1, MDA3824057.1, MDA3821119.1, MDA3823066.1, MDA3823021.1, MDA3821855.1